One subsystem of R_gnavus (DriesClose/Validation-PaRMMoSaHN), a genome-scale metabolic model of an organism or community that the file does not name: 5 reactions and 4 genes.

1. Raffinose fructohydrolase, EC 3.2.1.26
   H2O + Melitose -> D-Fructose + Melibiose  (cytosol)
   Genes: BPNJPA_03020 or BPNJPA_04105 or BPNJPA_11540 or BPNJPA_13030

2. Stachyose fructohydrolase, EC 3.2.1.26
   H2O + Stachyose -> D-Fructose + Manninotriose  (cytosol)
   Genes: BPNJPA_03020 or BPNJPA_04105 or BPNJPA_11540 or BPNJPA_13030

3. Sucrose 6-phosphate fructohydrolase, EC 3.2.1.26
   H2O + 6-Phosphosucrose -> D-glucose-6-phosphate + D-Fructose  (cytosol)
   Genes: BPNJPA_03020 or BPNJPA_04105 or BPNJPA_11540 or BPNJPA_13030

4. sucrose alpha-glucohydrolase, EC 3.2.1.26, 3.2.1.48
   H2O + Sucrose -> ALPHA-D-GLUCOSE + FRUCTOSE  (cytosol)
   Genes: BPNJPA_03020 or BPNJPA_04105 or BPNJPA_11540 or BPNJPA_13030

5. R06102, EC 3.2.1.26
   H2O + 6-Phosphosucrose -> FRUCTOSE + 6-O-phosphonato-alpha-D-glucopyranose  (cytosol)
   Genes: BPNJPA_03020 or BPNJPA_04105 or BPNJPA_11540 or BPNJPA_13030

Subsystem: inulin degradation